One subsystem of KBase model GCF_000166415.1, a genome-scale metabolic model of Halanaerobium hydrogeniformans: 4 reactions and 5 genes.
The model file names no subsystems; reactions are grouped by the subsystem or pathway that their identifiers have in BiGG, VMH, KEGG or MetaCyc, so a group may be only a fragment of its pathway.

- H2O + NAD + D-Erythrose4-phosphate => NADH + 2 H+ + 4-Phosphoerythronate in the cytosol. D-erythrose 4-phosphate:NAD+ oxidoreductase (EC 1.2.1.72), encoded by HALSA_RS04245.
- NAD + 4-(Phosphonooxy)-threonine <=> NADH + H+ + 2-Amino-3-oxo-4-phosphonooxybutyrate in the cytosol. NAD-dependent threonine 4-phosphate dehydrogenase (EC 1.1.1.262), encoded by HALSA_RS02870.
- H2O + 4-(Phosphonooxy)-threonine => Phosphate + 4-Hydroxy-L-threonine in the cytosol. O-Phospho-4-hydroxy-L-threonine phospho-lyase (adding water) (EC 4.2.3.1), encoded by HALSA_RS10840 and HALSA_RS05870.
- L-Glutamine + Glyceraldehyde3-phosphate + D-Ribulose5-phosphate => 3 H2O + Phosphate + Pyridoxal phosphate + L-Glutamate + H+ in the cytosol. Pyridoxal 5-phosphate synthase, encoded by HALSA_RS11790.

Subsystem: Vitamin B6 metabolism